One subsystem of AGORA2 Acinetobacter pittii ANC 3678, a genome-scale metabolic model of Acinetobacter pittii ANC 3678, version 2.01: 319 reactions (part 2 of 2).

- Glycine [extracellular space] <=> Glycine [periplasm]. Glycine diffusion extracellular to periplasm, no gene assigned.
- Glycine [periplasm] + H+ [periplasm] <=> Glycine [cytosol] + H+ [cytosol]. Glycine Reversible Transport via Proton Symport, periplasmatic, no gene assigned.
- H2O [extracellular space] <=> H2O [periplasm]. Water diffusion extracellular to periplasm, no gene assigned.
- H2O [periplasm] <=> H2O [cytosol]. H2O Transport via Diffusion, periplasmatic, no gene assigned.
- Malonate [extracellular space] <=> Malonate [periplasm]. Malonate diffusion extracellular to periplasm, no gene assigned.
- Malonate [periplasm] + Sodium [periplasm] <=> Malonate [cytosol] + Sodium [cytosol]. Transport of malonate [extraorganism-cytosol](secondary symport), periplasmatic, no gene assigned.
- Hexadecanoate (n-C16:0) [extracellular space] <=> Hexadecanoate (n-C16:0) [periplasm]. Hexadecanoate (n-C16:0) diffusion extracellular to periplasm, no gene assigned.
- H+ [periplasm] + Hexadecanoate (n-C16:0) [periplasm] => H+ [cytosol] + Hexadecanoate (n-C16:0) [cytosol]. Hexadecanoate transport via proton symport, periplasmatic, no gene assigned.
- hexanesulfonate [extracellular space] <=> hexanesulfonate [periplasm]. hexanesulfonate diffusion extracellular to periplasm, no gene assigned.
- ATP [cytosol] + H2O [cytosol] + hexanesulfonate [periplasm] => ADP [cytosol] + H+ [cytosol] + hexanesulfonate [cytosol] + phosphate [cytosol]. hexanesulfonate transport via ABC system, periplasmatic, no gene assigned.
- ATP [cytosol] + H2O [cytosol] + Hg2+ [cytosol] => ADP [cytosol] + H+ [cytosol] + Hg2+ [periplasm] + phosphate [cytosol]. Mercury (Hg+2) ABC transporter, periplasmatic, no gene assigned.
- Hg2+ [extracellular space] <=> Hg2+ [periplasm]. Hg2+ diffusion extracellular to periplasm, no gene assigned.
- L-histidine [extracellular space] <=> L-histidine [periplasm]. L-histidine diffusion extracellular to periplasm, no gene assigned.
- L-histidine [cytosol] <=> L-histidine [periplasm]. Transport of L-Histidine by Y+ Transporter, periplasmatic, no gene assigned.
- ATP [cytosol] + H2O [cytosol] + L-histidine [periplasm] => ADP [cytosol] + H+ [cytosol] + L-histidine [cytosol] + phosphate [cytosol]. L-histidine transport via ABC system, periplasmatic (EC 3.6.3.21), no gene assigned.
- H+ [periplasm] + L-histidine [periplasm] => H+ [cytosol] + L-histidine [cytosol]. L histidine transport in via proton symport, periplasmatic, no gene assigned.
- Hypoxanthine [extracellular space] <=> Hypoxanthine [periplasm]. Hypoxanthine diffusion extracellular to periplasm, no gene assigned.
- Hypoxanthine [periplasm] <=> Hypoxanthine [cytosol]. Hypoxanthine Transport, periplasmatic, no gene assigned.
- H+ [extracellular space] <=> H+ [periplasm]. proton diffusion extracellular to periplasm, no gene assigned.
- L-isoleucine [extracellular space] <=> L-isoleucine [periplasm]. L-isoleucine diffusion extracellular to periplasm, no gene assigned.
- H+ [periplasm] + L-isoleucine [periplasm] <=> H+ [cytosol] + L-isoleucine [cytosol]. L-isoleucine reversible transport via proton symport, periplasmatic, no gene assigned.
- L-isoleucine [periplasm] + Sodium [periplasm] => L-isoleucine [cytosol] + Sodium [cytosol]. Transport of L-Isoleucine  via Sodium Symport, periplasmatic, no gene assigned.
- Isethionic acid [extracellular space] <=> Isethionic acid [periplasm]. Isethionic acid diffusion extracellular to periplasm, no gene assigned.
- ATP [cytosol] + H2O [cytosol] + Isethionic acid [periplasm] => ADP [cytosol] + H+ [cytosol] + Isethionic acid [cytosol] + phosphate [cytosol]. isethionate transport via ABC system, periplasmatic, no gene assigned.
- D-lactate [extracellular space] <=> D-lactate [periplasm]. D-lactate diffusion extracellular to periplasm, no gene assigned.
- H+ [periplasm] + D-lactate [periplasm] <=> H+ [cytosol] + D-lactate [cytosol]. D-Lactate Transport via Proton Symport, periplasmatic, no gene assigned.
- L-lactate [extracellular space] <=> L-lactate [periplasm]. L-lactate diffusion extracellular to periplasm, no gene assigned.
- H+ [periplasm] + L-lactate [periplasm] <=> H+ [cytosol] + L-lactate [cytosol]. L-Lactate Reversible Transport via Proton Symport, periplasmatic, no gene assigned.
- L-cysteate(1-) [extracellular space] <=> L-cysteate(1-) [periplasm]. L-cysteate(1-) diffusion extracellular to periplasm, no gene assigned.
- L-cysteate(1-) [periplasm] + ATP [cytosol] + H2O [cytosol] => L-cysteate(1-) [cytosol] + ADP [cytosol] + H+ [cytosol] + phosphate [cytosol]. L-cysteate transport via ABC system, periplasmatic, no gene assigned.
- L-leucine [extracellular space] <=> L-leucine [periplasm]. L-leucine diffusion extracellular to periplasm, no gene assigned.
- H+ [periplasm] + L-leucine [periplasm] <=> H+ [cytosol] + L-leucine [cytosol]. L-leucine reversible transport via proton symport, periplasmatic, no gene assigned.
- L-leucine [periplasm] + Sodium [periplasm] => L-leucine [cytosol] + Sodium [cytosol]. Transport of L-Leucine via Sodium Symport, periplasmatic, no gene assigned.
- L-lysine [extracellular space] <=> L-lysine [periplasm]. L-lysine diffusion extracellular to periplasm, no gene assigned.
- H+ [periplasm] + L-lysine [cytosol] => H+ [cytosol] + L-lysine [periplasm]. L-lysine transport out via proton antiport (cytoplasm to extracellular), periplasmatic, no gene assigned.
- Glycodeoxycholic Acid [extracellular space] <=> Glycodeoxycholic Acid [periplasm]. Glycodeoxycholic Acid diffusion extracellular to periplasm, no gene assigned.
- Maltose [extracellular space] <=> Maltose [periplasm]. Maltose diffusion extracellular to periplasm, no gene assigned.
- Maltose [periplasm] + Phosphoenolpyruvate [cytosol] => Maltose 6-phosphate [cytosol] + Pyruvate [cytosol]. maltose transport via PEP:Pyr PTS, periplasmatic, no gene assigned.
- L-malate [extracellular space] <=> L-malate [periplasm]. (S)-malate(2-) diffusion extracellular to periplasm, no gene assigned.
- 2 H+ [periplasm] + L-malate [periplasm] => 2 H+ [cytosol] + L-malate [cytosol]. Malate transport via proton symport (2 H), periplasmatic, no gene assigned.
- H+ [periplasm] + L-malate [periplasm] <=> H+ [cytosol] + L-malate [cytosol]. L-malate reversible transport via proton symport, periplasmatic, no gene assigned.
- D-Mannose [extracellular space] <=> D-Mannose [periplasm]. D-Mannose diffusion extracellular to periplasm, no gene assigned.
- D-Mannose [periplasm] + Phosphoenolpyruvate [cytosol] => D-Mannose 6-phosphate [cytosol] + Pyruvate [cytosol]. D-mannose transport via PEP:Pyr PTS, periplasmatic, no gene assigned.
- methanol [extracellular space] <=> methanol [periplasm]. methanol diffusion extracellular to periplasm, no gene assigned.
- methanol [periplasm] <=> methanol [cytosol]. Methanol Diffusion, periplasmatic, no gene assigned.
- L-methionyl-L-alanine [extracellular space] <=> L-methionyl-L-alanine [periplasm]. L-methionyl-L-alanine diffusion extracellular to periplasm, no gene assigned.
- ATP [cytosol] + H2O [cytosol] + L-methionyl-L-alanine [periplasm] => ADP [cytosol] + H+ [cytosol] + L-methionyl-L-alanine [cytosol] + phosphate [cytosol]. L-methionyl-L-alanine transport via ABC system, periplasmatic, no gene assigned.
- L-methionine-R-sulfoxide [extracellular space] <=> L-methionine-R-sulfoxide [periplasm]. L-methionine-R-sulfoxide diffusion extracellular to periplasm, no gene assigned.
- ATP [cytosol] + H2O [cytosol] + L-methionine-R-sulfoxide [periplasm] => ADP [cytosol] + H+ [cytosol] + L-methionine-R-sulfoxide [cytosol] + phosphate [cytosol]. L-methionine R-oxide transport via ABC system, periplasmatic, no gene assigned.
- L-Methionine Sulfoxide [extracellular space] <=> L-Methionine Sulfoxide [periplasm]. L-Methionine Sulfoxide diffusion extracellular to periplasm, no gene assigned.
- ATP [cytosol] + H2O [cytosol] + L-Methionine Sulfoxide [periplasm] => ADP [cytosol] + H+ [cytosol] + L-Methionine Sulfoxide [cytosol] + phosphate [cytosol]. L-methionine S-oxide transport via ABC system, periplasmatic, no gene assigned.
- D-Methionine [extracellular space] <=> D-Methionine [periplasm]. D-Methionine diffusion extracellular to periplasm, no gene assigned.
- ATP [cytosol] + H2O [cytosol] + D-Methionine [periplasm] => ADP [cytosol] + H+ [cytosol] + D-Methionine [cytosol] + phosphate [cytosol]. D-methionine transport via ABC system, periplasmatic, no gene assigned.
- L-methionine [extracellular space] <=> L-methionine [periplasm]. L-methionine diffusion extracellular to periplasm, no gene assigned.
- ATP [cytosol] + H2O [cytosol] + L-methionine [periplasm] => ADP [cytosol] + H+ [cytosol] + L-methionine [cytosol] + phosphate [cytosol]. L-methionine transport via ABC system, periplasmatic, no gene assigned.
- magnesium [extracellular space] <=> magnesium [periplasm]. magnesium diffusion extracellular to periplasm, no gene assigned.
- ATP [cytosol] + H2O [cytosol] + magnesium [periplasm] => ADP [cytosol] + H+ [cytosol] + magnesium [cytosol] + phosphate [cytosol]. magnesium transport via ABC system, periplasmatic, no gene assigned.
- magnesium [cytosol] <=> magnesium [periplasm]. magnesium transport in/out via permease (no H+), periplasmatic, no gene assigned.
- Menaquinone 8 [cytosol] <=> Menaquinone 8 [periplasm]. Menaquinone Secretion/ Uptake (Menaquinone 8), periplasmatic, no gene assigned.
- Menaquinone 8 [extracellular space] <=> Menaquinone 8 [periplasm]. Menaquinone 8 diffusion extracellular to periplasm, no gene assigned.
- Mn2+ [extracellular space] <=> Mn2+ [periplasm]. Mn2+ diffusion extracellular to periplasm, no gene assigned.
- H+ [periplasm] + Mn2+ [periplasm] => H+ [cytosol] + Mn2+ [cytosol]. manganese transport in via proton symport, periplasmatic, no gene assigned.
- D-Mannitol [extracellular space] <=> D-Mannitol [periplasm]. D-Mannitol diffusion extracellular to periplasm, no gene assigned.
- D-Mannitol [periplasm] + Phosphoenolpyruvate [cytosol] => D-Mannitol 1-phosphate [cytosol] + Pyruvate [cytosol]. mannitol transport via PEP:Pyr PTS, periplasmatic, no gene assigned.
- 3-(n-Morpholino)Propanesulfonic Acid [extracellular space] <=> 3-(n-Morpholino)Propanesulfonic Acid [periplasm]. 3-(n-Morpholino)Propanesulfonic Acid diffusion extracellular to periplasm, no gene assigned.
- ATP [cytosol] + H2O [cytosol] + 3-(n-Morpholino)Propanesulfonic Acid [periplasm] => ADP [cytosol] + H+ [cytosol] + 3-(n-Morpholino)Propanesulfonic Acid [cytosol] + phosphate [cytosol]. MOPS transport via ABC system, periplasmatic, no gene assigned.
- methanesulfonate [extracellular space] <=> methanesulfonate [periplasm]. methanesulfonate diffusion extracellular to periplasm, no gene assigned.
- ATP [cytosol] + H2O [cytosol] + methanesulfonate [periplasm] => ADP [cytosol] + H+ [cytosol] + methanesulfonate [cytosol] + phosphate [cytosol]. methanesulfonate transport via ABC system (periplasm), periplasmatic, no gene assigned.
- Sodium [extracellular space] <=> Sodium [periplasm]. Sodium diffusion extracellular to periplasm, no gene assigned.
- Nicotinate [extracellular space] <=> Nicotinate [periplasm]. Nicotinate diffusion extracellular to periplasm, no gene assigned.
- Nicotinate [periplasm] => Nicotinate [cytosol]. Uptake of Nicotinic Acid , periplasmatic, no gene assigned.
- Nitrosochloramphenicol [extracellular space] <=> Nitrosochloramphenicol [periplasm]. Nitrosochloramphenicol diffusion extracellular to periplasm, no gene assigned.
- Nitrosochloramphenicol [periplasm] <=> Nitrosochloramphenicol [cytosol]. Nitrosochloramphenicol transport, reversible, hypothetical reaction, periplasmatic, no gene assigned.
- Ammonium [periplasm] <=> Ammonium [cytosol]. Transport of Ammonium ion, periplasmatic, no gene assigned.
- Ammonium [extracellular space] <=> Ammonium [periplasm]. Ammonium diffusion extracellular to periplasm, no gene assigned.
- NMN [extracellular space] <=> NMN [periplasm]. NMN diffusion extracellular to periplasm, no gene assigned.
- NMN [periplasm] => NMN [cytosol]. NMN permease, periplasmatic, no gene assigned.
- Nitrite [extracellular space] <=> Nitrite [periplasm]. Nitrite diffusion extracellular to periplasm, no gene assigned.
- Nitrate [extracellular space] <=> Nitrate [periplasm]. Nitrate diffusion extracellular to periplasm, no gene assigned.
- ATP [cytosol] + H2O [cytosol] + Nitrate [periplasm] => ADP [cytosol] + H+ [cytosol] + Nitrate [cytosol] + phosphate [cytosol]. nitrate transport via ABC system, periplasmatic (EC 3.6.3.26), no gene assigned.
- H+ [periplasm] + Nitrate [periplasm] => H+ [cytosol] + Nitrate [cytosol]. nitrate transport in via proton symport, periplasmatic, no gene assigned.
- Nitrazepam, Benzalin, Neozepam [extracellular space] <=> Nitrazepam, Benzalin, Neozepam [periplasm]. Nitrazepam, Benzalin, Neozepam diffusion extracellular to periplasm, no gene assigned.
- Nitrazepam, Benzalin, Neozepam [periplasm] <=> Nitrazepam, Benzalin, Neozepam [cytosol]. Nitrazepam transport, reversible, hypothetical reaction, periplasmatic, no gene assigned.
- O2 [periplasm] => O2 [cytosol]. O2 transport in via diffusion, periplasmatic, no gene assigned.
- O2 [extracellular space] <=> O2 [periplasm]. O2 diffusion extracellular to periplasm, no gene assigned.
- octadecanoate (n-C18:0) [extracellular space] <=> octadecanoate (n-C18:0) [periplasm]. octadecanoate (n-C18:0) diffusion extracellular to periplasm, no gene assigned.
- H+ [periplasm] + octadecanoate (n-C18:0) [periplasm] => H+ [cytosol] + octadecanoate (n-C18:0) [cytosol]. Octadecanoate transport via proton symport, periplasmatic, no gene assigned.
- oxalate(2-) [cytosol] => oxalate(2-) [periplasm]. Oxalate secretion by diffusion, periplasmatic, no gene assigned.
- oxalate(2-) [extracellular space] <=> oxalate(2-) [periplasm]. oxalate(2-) diffusion extracellular to periplasm, no gene assigned.
- phenylacetate [extracellular space] <=> phenylacetate [periplasm]. phenylacetate diffusion extracellular to periplasm, no gene assigned.
- H+ [periplasm] + phenylacetate [periplasm] <=> H+ [cytosol] + phenylacetate [cytosol]. phenylacetate transport in via proton symporter, periplasmatic, no gene assigned.
- Lead [extracellular space] <=> Lead [periplasm]. Lead diffusion extracellular to periplasm, no gene assigned.
- ATP [cytosol] + H2O [cytosol] + Lead [cytosol] => ADP [cytosol] + H+ [cytosol] + Lead [periplasm] + phosphate [cytosol]. Lead (Pb+2) ABC transporter, periplasmatic, no gene assigned.
- Protoheme [extracellular space] <=> Protoheme [periplasm]. Protoheme diffusion extracellular to periplasm, no gene assigned.
- ATP [cytosol] + H2O [cytosol] + Protoheme [periplasm] => ADP [cytosol] + H+ [cytosol] + Protoheme [cytosol] + phosphate [cytosol]. Heme transport via ABC system, periplasmatic, no gene assigned.
- L-phenylalanine [extracellular space] <=> L-phenylalanine [periplasm]. L-phenylalanine diffusion extracellular to periplasm, no gene assigned.
- H+ [periplasm] + L-phenylalanine [periplasm] => H+ [cytosol] + L-phenylalanine [cytosol]. L-phenylalanine transport via proton symport, periplasmatic, no gene assigned.
- L-phenylalanine [periplasm] <=> L-phenylalanine [cytosol]. Transport of L-Phenylalanine  via Diffusion, periplasmatic, no gene assigned.
- keto-phenylpyruvate [extracellular space] <=> keto-phenylpyruvate [periplasm]. keto-phenylpyruvate diffusion extracellular to periplasm, no gene assigned.
- H+ [periplasm] + keto-phenylpyruvate [periplasm] <=> H+ [cytosol] + keto-phenylpyruvate [cytosol]. Phenylpyruvate transport in via proton symport reversible, periplasmatic, no gene assigned.
- Pimelate [extracellular space] <=> Pimelate [periplasm]. Pimelate diffusion extracellular to periplasm, no gene assigned.
- Pimelate [periplasm] <=> Pimelate [cytosol]. pimelate transport via diffusion, reversible, periplasmatic, no gene assigned.
- ATP [cytosol] + H2O [cytosol] + phosphate [periplasm] => ADP [cytosol] + H+ [cytosol] + 2 phosphate [cytosol]. phosphate transport via ABC system, periplasmatic, no gene assigned.
- H+ [periplasm] + phosphate [periplasm] => H+ [cytosol] + phosphate [cytosol]. PIt6b irreversible, periplasmatic, no gene assigned.
- 3 Sodium [periplasm] + phosphate [periplasm] => 3 Sodium [cytosol] + phosphate [cytosol]. PIt7ir, periplasmatic, no gene assigned.
- phosphate [extracellular space] <=> phosphate [periplasm]. hydrogenphosphate diffusion extracellular to periplasm, no gene assigned.
- (R)-Pantothenate [extracellular space] <=> (R)-Pantothenate [periplasm]. (R)-Pantothenate diffusion extracellular to periplasm, no gene assigned.
- Sodium [periplasm] + (R)-Pantothenate [periplasm] => Sodium [cytosol] + (R)-Pantothenate [cytosol]. Pantothenate sodium symporter, periplasmatic, no gene assigned.
- H+ [cytosol] + Diphosphate [cytosol] => H+ [periplasm] + Diphosphate [periplasm]. Diphosphate export via proton symport, periplasmatic, no gene assigned.
- Diphosphate [extracellular space] <=> Diphosphate [periplasm]. Diphosphate diffusion extracellular to periplasm, no gene assigned.
- L-proline [extracellular space] <=> L-proline [periplasm]. L-proline diffusion extracellular to periplasm, no gene assigned.
- L-proline [periplasm] <=> L-proline [cytosol]. Transport of Proline via Pat4, periplasmatic, no gene assigned.
- ATP [cytosol] + H2O [cytosol] + L-proline [periplasm] => ADP [cytosol] + H+ [cytosol] + phosphate [cytosol] + L-proline [cytosol]. L-proline transport via ABC system, periplasmatic, no gene assigned.
- H+ [periplasm] + L-proline [periplasm] => H+ [cytosol] + L-proline [cytosol]. L proline transport in via proton symport, periplasmatic, no gene assigned.
- Sodium [periplasm] + L-proline [periplasm] => Sodium [cytosol] + L-proline [cytosol]. Na+/Proline-L Symporter, periplasmatic, no gene assigned.
- Putrescine [extracellular space] <=> Putrescine [periplasm]. Putrescine diffusion extracellular to periplasm, no gene assigned.
- H+ [periplasm] + Putrescine [periplasm] <=> H+ [cytosol] + Putrescine [cytosol]. putrescine transport in via proton symport, periplasmatic, no gene assigned.
- Salicin [extracellular space] <=> Salicin [periplasm]. Salicin diffusion extracellular to periplasm, no gene assigned.
- Phosphoenolpyruvate [cytosol] + Salicin [periplasm] => Pyruvate [cytosol] + Salicin 6-phosphate [cytosol]. salicin transport via PEP:Pyr PTS, periplasmatic, no gene assigned.
- D-glucitol [extracellular space] <=> D-glucitol [periplasm]. D-glucitol diffusion extracellular to periplasm, no gene assigned.
- Phosphoenolpyruvate [cytosol] + D-glucitol [periplasm] => Pyruvate [cytosol] + D-Sorbitol 6-phosphate [cytosol]. D sorbitol transport via PEPPyr PTS, periplasmatic, no gene assigned.
- D-serine [extracellular space] <=> D-serine [periplasm]. D-serine diffusion extracellular to periplasm, no gene assigned.
- H+ [periplasm] + D-serine [periplasm] <=> H+ [cytosol] + D-serine [cytosol]. d_Serine transport via proton symport, periplasmatic, no gene assigned.
- L-serine [extracellular space] <=> L-serine [periplasm]. L-serine diffusion extracellular to periplasm, no gene assigned.
- H+ [periplasm] + L-serine [periplasm] <=> H+ [cytosol] + L-serine [cytosol]. L-serine reversible transport via proton symport, periplasmatic, no gene assigned.
- sulfate [extracellular space] <=> sulfate [periplasm]. sulfate diffusion extracellular to periplasm, no gene assigned.
- H+ [periplasm] + sulfate [periplasm] <=> H+ [cytosol] + sulfate [cytosol]. sulfate transport in via proton symport, periplasmatic, no gene assigned.
- ATP [cytosol] + H2O [cytosol] + sulfate [periplasm] => ADP [cytosol] + H+ [cytosol] + phosphate [cytosol] + sulfate [cytosol]. sulfate transport via ABC system, periplasmatic (EC 3.6.3.25), no gene assigned.
- Spermidine [extracellular space] <=> Spermidine [periplasm]. Spermidine diffusion extracellular to periplasm, no gene assigned.
- ATP [cytosol] + H2O [cytosol] + Spermidine [periplasm] => ADP [cytosol] + H+ [cytosol] + phosphate [cytosol] + Spermidine [cytosol]. spermidine transport via ABC system, periplasmatic (EC 3.6.3.31), no gene assigned.
- Succinate [extracellular space] <=> Succinate [periplasm]. Succinate diffusion extracellular to periplasm, no gene assigned.
- 2 H+ [periplasm] + Succinate [periplasm] => 2 H+ [cytosol] + Succinate [cytosol]. succinate transport via proton symport (2 H), periplasmatic, no gene assigned.
- Succinate [cytosol] <=> Succinate [periplasm]. Succinate transport via diffusion, periplasmatic, no gene assigned.
- Sucrose [extracellular space] <=> Sucrose [periplasm]. Sucrose diffusion extracellular to periplasm, no gene assigned.
- Phosphoenolpyruvate [cytosol] + Sucrose [periplasm] => Pyruvate [cytosol] + Sucrose 6-phosphate [cytosol]. sucrose transport via PEP:Pyr PTS, periplasmatic, no gene assigned.
- sulfoacetate [extracellular space] <=> sulfoacetate [periplasm]. sulfoacetate diffusion extracellular to periplasm, no gene assigned.
- ATP [cytosol] + H2O [cytosol] + sulfoacetate [periplasm] => ADP [cytosol] + H+ [cytosol] + phosphate [cytosol] + sulfoacetate [cytosol]. sulfoacetate transport via ABC system, periplasmatic, no gene assigned.
- Taurine [extracellular space] <=> Taurine [periplasm]. Taurine diffusion extracellular to periplasm, no gene assigned.
- ATP [cytosol] + H2O [cytosol] + Taurine [periplasm] => ADP [cytosol] + H+ [cytosol] + phosphate [cytosol] + Taurine [cytosol]. taurine transport via ABC system, periplasmatic (EC 3.6.3.36), no gene assigned.
- taurocholate [extracellular space] <=> taurocholate [periplasm]. Taurocholate diffusion extracellular to periplasm, no gene assigned.
- taurochenodeoxycholate [extracellular space] <=> taurochenodeoxycholate [periplasm]. taurochenodeoxycholate diffusion extracellular to periplasm, no gene assigned.
- Taurodeoxycholic acid [extracellular space] <=> Taurodeoxycholic acid [periplasm]. Taurodeoxycholic acid diffusion extracellular to periplasm, no gene assigned.
- Thiamin [extracellular space] <=> Thiamin [periplasm]. Thiamin diffusion extracellular to periplasm, no gene assigned.
- ATP [cytosol] + H2O [cytosol] + Thiamin [periplasm] => ADP [cytosol] + H+ [cytosol] + phosphate [cytosol] + Thiamin [cytosol]. thiamine transport via ABC system, periplasmatic, no gene assigned.
- H+ [cytosol] + Thiamin [periplasm] <=> H+ [periplasm] + Thiamin [cytosol]. Thiamine Transport in via Proton Antiport, periplasmatic, no gene assigned.
- Trehalose [extracellular space] <=> Trehalose [periplasm]. Trehalose diffusion extracellular to periplasm, no gene assigned.
- Phosphoenolpyruvate [cytosol] + Trehalose [periplasm] => Pyruvate [cytosol] + alpha,alpha-Trehalose 6-phosphate [cytosol]. trehalose transport via PEP:Pyr PTS, periplasmatic (EC 2.7.1.69), no gene assigned.
- L-tryptophan [extracellular space] <=> L-tryptophan [periplasm]. L-tryptophan diffusion extracellular to periplasm, no gene assigned.
- H+ [periplasm] + L-tryptophan [periplasm] <=> H+ [cytosol] + L-tryptophan [cytosol]. L-tryptophan reversible transport via proton symport, periplasmatic, no gene assigned.
- thiosulfate(2-) [extracellular space] <=> thiosulfate(2-) [periplasm]. thiosulfate(2-) diffusion extracellular to periplasm, no gene assigned.
- ATP [cytosol] + H2O [cytosol] + thiosulfate(2-) [periplasm] => ADP [cytosol] + H+ [cytosol] + phosphate [cytosol] + thiosulfate(2-) [cytosol]. thiosulfate transport via ABC system, periplasmatic (EC 3.6.3.25), no gene assigned.
- tetradecanoate (n-C14:0) [extracellular space] <=> tetradecanoate (n-C14:0) [periplasm]. tetradecanoate (n-C14:0) diffusion extracellular to periplasm, no gene assigned.
- H+ [periplasm] + tetradecanoate (n-C14:0) [periplasm] => H+ [cytosol] + tetradecanoate (n-C14:0) [cytosol]. Tetradecanoate transport via proton symport, periplasmatic, no gene assigned.
- L-tyrosine [extracellular space] <=> L-tyrosine [periplasm]. L-tyrosine diffusion extracellular to periplasm, no gene assigned.
- H+ [periplasm] + L-tyrosine [periplasm] <=> H+ [cytosol] + L-tyrosine [cytosol]. L-tyrosine reversible transport via proton symport, periplasmatic, no gene assigned.
- uracil [extracellular space] <=> uracil [periplasm]. uracil diffusion extracellular to periplasm, no gene assigned.
- H+ [periplasm] + uracil [periplasm] => H+ [cytosol] + uracil [cytosol]. uracil transport in via proton symport, periplasmatic, no gene assigned.
- L-valine [extracellular space] <=> L-valine [periplasm]. L-valine diffusion extracellular to periplasm, no gene assigned.
- H+ [periplasm] + L-valine [periplasm] <=> H+ [cytosol] + L-valine [cytosol]. L-valine reversible transport via proton symport, periplasmatic, no gene assigned.
- Sodium [periplasm] + L-valine [periplasm] => Sodium [cytosol] + L-valine [cytosol]. L-Valine Transport in via Sodium Symport, periplasmatic, no gene assigned.
- Xanthine [extracellular space] <=> Xanthine [periplasm]. Xanthine diffusion extracellular to periplasm, no gene assigned.
- H+ [periplasm] + Xanthine [periplasm] => H+ [cytosol] + Xanthine [cytosol]. xanthine transport in via proton symport, periplasmatic, no gene assigned.

Subsystem: Transport, periplasmatic